universe_cyanobacteria (cdanielmachado/carveme): Aromatic Compounds Degradation, B Ketoadipate pathway
Organism: an organism or community that the file does not name
23 reactions.
The model file names no subsystems; reactions are grouped by the subsystem or pathway that their identifiers have in BiGG, VMH, KEGG or MetaCyc, so a group may be only a fragment of its pathway.

1. 4-Coumarate:Coa Ligase (AMP-Forming), EC 6.2.1.12
   Trans 4 Hydroxycinnamate + ATP + Coenzyme A => AMP + P coumaroyl CoA C30H38N7O18P3S1 + Diphosphate  (cytosol)

2. Enoyl CoA hydratasealdolase
   P coumaroyl CoA C30H38N7O18P3S1 + H2O => 4-Hydroxybenzaldehyde + Acetyl-CoA  (cytosol)

3. 4 hydroxybenzoate NADPHoxygen oxidoreductase  3 hydroxylating, EC 1.14.13.2, 1.14.13.33
   4-Hydroxybenzoate + H+ + Nicotinamide adenine dinucleotide phosphate - reduced + O2 => 3,4-Dihydroxybenzoate + H2O + Nicotinamide adenine dinucleotide phosphate  (cytosol)

4. Protocatechuate 3 4 dioxygenase, EC 1.13.11.3
   3,4-Dihydroxybenzoate + O2 => Cis,cis-Butadiene-1,2,4-tricarboxylate + 2 H+  (cytosol)

5. 3 carboxy cis cis muconate cycloisomerase, EC 5.5.1.2
   Cis,cis-Butadiene-1,2,4-tricarboxylate + H+ => 4-Carboxymuconolactone  (cytosol)

6. 4-CARBOXYMUCONOLACTONE-DECARBOXYLASE-RXN, EC 4.1.1.44
   4-Carboxymuconolactone + H+ => 5-Oxo-4,5-dihydrofuran-2-acetate + CO2  (cytosol)

7. Mucolactone isomerase, EC 5.3.3.4
   Mucolactone <=> 5-Oxo-4,5-dihydrofuran-2-acetate  (cytosol)

8. 3-oxoadipate enol-lactone hydrolase, EC 3.1.1.24
   5-Oxo-4,5-dihydrofuran-2-acetate + H2O => 3-Oxoadipate + H+  (cytosol)

9. 3-oxoadipate CoA-transferase, EC 2.8.3.6
   3-Oxoadipate + Succinyl-CoA => 3-Oxoadipyl-CoA + Succinate  (cytosol)

10. Benzoate 1,2-dioxygenase, EC 1.14.12.10
   Benzoate + H+ + Nicotinamide adenine dinucleotide - reduced + O2 => Cis-1,2-Dihydroxycyclohexa-3,5-diene-1-carboxylate + Nicotinamide adenine dinucleotide  (cytosol)

11. 1,2-dihydrodihydroxybenzoate dehydrogenase, EC 1.3.1.25
   Cis-1,2-Dihydroxycyclohexa-3,5-diene-1-carboxylate + Nicotinamide adenine dinucleotide => Catechol + CO2 + Nicotinamide adenine dinucleotide - reduced  (cytosol)

12. Catechol 1,2-dioxygenase;, EC 1.13.11.1
   Catechol + O2 => Cis,cis-Muconate + 2 H+  (cytosol)

13. Muconate cycloisomerase, EC 5.5.1.1
   Cis,cis-Muconate + H+ <=> Mucolactone  (cytosol)

14. Feruloyl coenzyme A synthetase  AMP forming, EC 6.2.1.12
   3,4-Dihydroxy-trans-cinnamate + ATP + Coenzyme A => AMP + Caffeoyl-CoA + Diphosphate  (cytosol)

15. Enoyl CoA hydratasealdolase
   Caffeoyl-CoA + H2O => 3,4-dihydroxybenzaldehyde + Acetyl-CoA  (cytosol)

16. Vanillin NAD oxidoreductase  34dhbald
   3,4-dihydroxybenzaldehyde + H2O + Nicotinamide adenine dinucleotide => 3,4-Dihydroxybenzoate + 2 H+ + Nicotinamide adenine dinucleotide - reduced  (cytosol)

17. Coniferyl alcohol dehydrogenase
   Coniferol + Nicotinamide adenine dinucleotide => Coniferyl aldehyde + H+ + Nicotinamide adenine dinucleotide - reduced  (cytosol)

18. Coniferyl aldehyde dehydrogenase, EC 1.2.1.68
   Coniferyl aldehyde + H2O + Nicotinamide adenine dinucleotide => Ferulate + 2 H+ + Nicotinamide adenine dinucleotide - reduced  (cytosol)

19. Feruloyl coenzyme A synthetase  AMP forming, EC 6.2.1.12, 6.2.1.34
   ATP + Coenzyme A + Ferulate => AMP + Feruloyl-CoA + Diphosphate  (cytosol)

20. Enoyl coa hydratasealdolase, EC 4.1.2.41
   Feruloyl-CoA + H2O => Acetyl-CoA + Vanillin  (cytosol)

21. VanillinNAD oxidoreductase, EC 1.2.1.67
   H2O + Nicotinamide adenine dinucleotide + Vanillin => 2 H+ + Nicotinamide adenine dinucleotide - reduced + Vanillate  (cytosol)

22. Vanillateoxygen oxidoreductase  demethylating, EC 1.14.13.82
   H+ + Nicotinamide adenine dinucleotide - reduced + O2 + Vanillate => 3,4-Dihydroxybenzoate + Formaldehyde + H2O + Nicotinamide adenine dinucleotide  (cytosol)

23. Dehydroshikimate dehydratase, EC 4.2.1.118
   3-Dehydroshikimate => 3,4-Dihydroxybenzoate + H2O  (cytosol)